sf301 (PaulineGHG/aucomana): glutaryl-CoA degradation
Organism: an organism or community that the file does not name
5 reactions and 6 genes.

1. Acetyl-CoA:acetyl-CoA C-acetyltransferase (ACETYL-COA-ACETYLTRANSFER-RXN)
   2 acetyl-CoA <-> CoA + acetoacetyl-CoA  (cytosol)
   Genes: (SF2854) or (SF2420) or (SF3921)

2. (S)-3-Hydroxybutanoyl-CoA:NAD+ oxidoreductase (RXN-11662)
   (S)-3-hydroxybutanoyl-CoA + NAD+ <-> acetoacetyl-CoA + NADH + H+  (cytosol)
   Genes: (SF2419) or (SF3922)

3. glutaryl-CoA dehydrogenase (GLUTARYL-COA-DEHYDROG-RXN)
   glutaryl-CoA + an oxidized electron-transfer flavoprotein + H+ <-> (E)-glutaconyl-CoA + a reduced electron-transfer flavoprotein  (cytosol)
   Genes: SF1529

4. Glutaconyl-1-CoA carboxy-lyase (GLUTACONYL-COA-DECARBOXYLASE-RXN)
   (E)-glutaconyl-CoA + H+ -> CO2 + crotonyl-CoA  (cytosol)
   Genes: SF1529

5. (S)-3-hydroxybutanoyl-CoA dehydrogenase (RXN-11667)
   (S)-3-hydroxybutanoyl-CoA <-> H2O + crotonyl-CoA  (cytosol)
   Genes: SF2419

Genes: SF2854, SF2420, SF3921, SF1529, SF2419, SF3922